AGORA2 Streptococcus mutans TCI 78: Citric acid cycle
Organism: Streptococcus mutans TCI 78
11 reactions and 13 genes.

1. aconitase (half-reaction A, Citrate hydro-lyase), EC 4.2.1.3
   Citrate <=> cis-Aconitate + Water  (cytosol)
   Genes: (K5C_RS0103040 or WP_002276543.1) and unknown gene

2. aconitase (half-reaction B, Isocitrate hydro-lyase), EC 4.2.1.3
   cis-Aconitate + Water <=> Isocitrate  (cytosol)
   Genes: (WP_002276543.1 or K5C_RS0103040) and unknown gene

3. isocitrate dehydrogenase NAD, EC 1.1.1.41
   Isocitrate + Nicotinamide adenine dinucleotide <=> 2-Oxoglutarate + Carbon dioxide + Nicotinamide adenine dinucleotide - reduced  (cytosol)

4. isocitrate dehydrogenase (NADP), EC 1.1.1.42
   Isocitrate + Nicotinamide adenine dinucleotide phosphate <=> 2-Oxoglutarate + Carbon dioxide + Nicotinamide adenine dinucleotide phosphate - reduced  (cytosol)

5. Citrate Lyase, EC 4.1.3.6
   Citrate => Acetate + Oxaloacetate  (cytosol)
   Genes: K5C_RS0104610 or K5C_RS0104615 or K5C_RS0104605

6. ITP oxaloacetate carboxy lyase adding ITP phosphoenolpyruvate forming, irreversible
   ITP(3-) + Oxaloacetate => Carbon dioxide + IDP(3-) + Phosphoenolpyruvate  (cytosol)
   Genes: WP_002264265.1 or K5C_RS0104880

7. Oxaloacetate synthase, reversible, EC 2.3.3.1, 2.3.3.3, 4.1.3.7
   Citrate + Coenzyme A + proton <=> Acetyl-CoA + Water + Oxaloacetate  (cytosol)
   Genes: K5C_RS0103045 or (K5C_RS0106215 or I6L88_RS02730)

8. phosphoenolpyruvate carboxykinase, EC 4.1.1.49
   ATP + Oxaloacetate => ADP + Carbon dioxide + Phosphoenolpyruvate  (cytosol)
   Genes: K5C_RS0106235

9. fumarate reductase, EC 1.3.99.1
   2-Demethylmenaquinol 8 + Fumarate => 2-Demethylmenaquinone 8 + Succinate  (cytosol)

10. fumarate reductase, EC 1.3.99.1
   Fumarate + Ubiquinol-8 => Ubiquinone-8 + Succinate  (cytosol)

11. malic enzyme (NAD), EC 1.1.1.38
   L-malate + Nicotinamide adenine dinucleotide => Carbon dioxide + Nicotinamide adenine dinucleotide - reduced + Pyruvate  (cytosol)
   Genes: WP_019319571.1 or K5C_RS0100575